KBase model GCF_000724775.3: Terpenoid backbone biosynthesis
Organism: Lysinibacillus fusiformis
12 reactions and 9 genes.
The model file names no subsystems; reactions are grouped by the subsystem or pathway that their identifiers have in BiGG, VMH, KEGG or MetaCyc, so a group may be only a fragment of its pathway.

1. dimethyallyl diphosphate:NADP+ oxidoreductase (rxn04996_c0), EC 1.17.1.2
   NADPH + H+ + 1-Hydroxy-2-methyl-2-butenyl 4-diphosphate -> H2O + NADP + DMAPP  (cytosol)
   Genes: HR49_RS08085

2. Dimethylallyl-diphosphate:isopentenyl-diphosphate (rxn01213_c0), EC 2.5.1.1
   Isopentenyldiphosphate + DMAPP -> PPi + H+ + Geranyldiphosphate  (cytosol)
   Genes: HR49_RS08925

3. Geranyl-diphosphate:isopentenyl-diphosphate geranyltrans-transferase (rxn01466_c0), EC 2.5.1.10
   Isopentenyldiphosphate + Geranyldiphosphate -> PPi + H+ + Farnesyldiphosphate  (cytosol)
   Genes: HR49_RS08925

4. trans,trans-Farnesyl-diphosphate:isopentenyl-diphosphate farnesyltranstransferase (rxn01486_c0), EC 2.5.1.29
   Isopentenyldiphosphate + Farnesyldiphosphate -> PPi + H+ + Geranylgeranyl diphosphate  (cytosol)
   Genes: hepT [HR49_RS16605] or HR49_RS16615

5. Undecaprenyl diphosphate synthase (rxn09345_c0), EC 2.5.1.31
   8 Isopentenyldiphosphate + Farnesyldiphosphate <-> 8 PPi + 8 H+ + Bactoprenyl diphosphate  (cytosol)
   Genes: HR49_RS18320

6. 1-Deoxy-D-xylulose-5-phosphate isomeroreductase (rxn03958_c0), EC 1.1.1.267
   NADP + 2-C-methyl-D-erythritol4-phosphate <-> NADPH + H+ + 1-deoxy-D-xylulose5-phosphate  (cytosol)
   Genes: dxr [HR49_RS18310]

7. 1-hydroxy-2-methyl-2-(E)-butenyl 4-diphosphate reductase (dmpp) (rxn08352_c0), EC 1.17.1.2
   NADH + H+ + 1-Hydroxy-2-methyl-2-butenyl 4-diphosphate -> H2O + NAD + DMAPP  (cytosol)
   Genes: HR49_RS08085

8. isopentenyl-diphosphate:NAD+ oxidoreductase (rxn08756_c0), EC 1.17.1.2
   NADH + H+ + 1-Hydroxy-2-methyl-2-butenyl 4-diphosphate -> H2O + NAD + Isopentenyldiphosphate  (cytosol)
   Genes: HR49_RS08085

9. CTP: 2-C-Methyl-D-erythritol 4-phosphate cytidylyltransferase (rxn03907_c0), EC 2.7.7.60
   CTP + 2-C-methyl-D-erythritol4-phosphate <-> PPi + 4--cytidine5-diphospho-2-C-methyl-D-erythritol  (cytosol)
   Genes: ispD [HR49_RS00745]

10. ATP:4-(Cytidine 5'-diphospho)-2-C-methyl-D-erythritol 2-phosphotransferase (rxn03908_c0), EC 2.7.1.148
   ATP + 4--cytidine5-diphospho-2-C-methyl-D-erythritol <-> ADP + H+ + 2-phospho-4--cytidine5-diphospho-2-C-methyl-D-erythritol  (cytosol)
   Genes: ispE [HR49_RS23520]

11. 2-Phospho-4-(cytidine 5'-diphospho)-2-C-methyl-D-erythritol CMP-lyase (cyclizing) (rxn03910_c0), EC 4.6.1.12
   2-phospho-4--cytidine5-diphospho-2-C-methyl-D-erythritol <-> CMP + 2-C-methyl-D-erythritol2-4-cyclodiphosphate  (cytosol)
   Genes: ispF [HR49_RS00750]

12. isopentenyl-diphosphate:NAD(P)+ oxidoreductase (rxn04113_c0), EC 1.17.1.2
   NADPH + H+ + 1-Hydroxy-2-methyl-2-butenyl 4-diphosphate -> H2O + NADP + Isopentenyldiphosphate  (cytosol)
   Genes: HR49_RS08085

Genes: HR49_RS08085, hepT, HR49_RS16615, dxr, ispF, ispE, ispD, HR49_RS08925, HR49_RS18320